698957.3 (emmamglass/bacterialvaginosis_interactions): Valine, leucine and isoleucine biosynthesis
Organism: Gardnerella vaginalis 1500E
3 reactions and 3 genes.
The model file names no subsystems; reactions are grouped by the subsystem or pathway that their identifiers have in BiGG, VMH, KEGG or MetaCyc, so a group may be only a fragment of its pathway.
Gene identifiers with a prefix, such as gva:HMPREF0424_1311, appear to be sequence matches in KEGG and can belong to other species.

- L-Valine + Pyruvate ⇌ 3-Methyl-2-oxobutanoate + L-Alanine in the cytosol. Valine--Pyruvate Aminotransferase (EC 2.6.1.66), encoded by gva:HMPREF0424_1311 or gva:HMPREF0424_0819.
- Pyruvate + H+ + 2-Oxobutyrate ⇌ CO2 + 2-Aceto-2-hydroxybutanoate in the cytosol. Acetolactate Synthase (EC 2.2.1.6), encoded by gva:HMPREF0424_1043.
- 2 Pyruvate + H+ → CO2 + (2S)-2-hydroxy-2-methyl-3-oxobutanoate in the cytosol. (S)-2-acetolactate pyruvate-lyase (carboxylating) (EC 2.2.1.6, 4.1.3.18), encoded by gva:HMPREF0424_1043.